Phycisphaera-mikurensis (paromita98/RECONSTRUCTION-OF-GENOME-SCALE-METABOLIC-MODEL): L-rhamnose degradation II
Organism: Phycisphaera mikurensis
7 reactions and 1 gene.

- H2O + NAD + 2-Oxopropanal -> Pyruvate + 2 H+ + NADH in the cytosol. Pyruvaldehyde:NAD+ oxidoreductase (EC 1.2.1.22), encoded by NC_017080_1_3040676_3042100.
- H2O + NAD + L-Lactaldehyde -> 2 H+ + NADH + L-Lactate in the cytosol. (S)-lactaldehyde:NAD+ oxidoreductase (EC 1.2.1.21), encoded by NC_017080_1_3040676_3042100.
- NAD + L-Rhamnofuranose <-> H+ + NADH + L-Rhamno-1,4-lactone in the cytosol. L-Rhamnofuranose:NAD+ 1-oxidoreductase (EC 1.1.1.173), no gene assigned.
- H2O + L-Rhamno-1,4-lactone <-> H+ + L-Rhamnonate in the cytosol. L-rhamno-1,4-lactone lactonohydrolase (EC 3.1.1.65), no gene assigned.
- L-Rhamnonate -> H2O + 2-Dehydro-3-deoxy-L-rhamnonate in the cytosol. L-Rhamnonate hydro-lyase (EC 4.2.1.90), no gene assigned.
- NAD + L-Fucose <-> H+ + NADH + L-Fucono-1,5-lactone in the cytosol. L-fucose:NAD+ 1-oxidoreductase (EC 1.1.1.173), no gene assigned.
- H2O + L-Fucono-1,5-lactone -> H+ + L-Fuconate in the cytosol. L-fuconolactone hydrolase (EC 3.1.1.65), no gene assigned.